One subsystem of AGORA 1.03 Bacteroides uniformis ATCC 8492, a genome-scale metabolic model of Bacteroides uniformis ATCC 8492: 63 reactions and 32 genes.

1. 2,3-Cyclic UMP 3-nucleotidohydrolase
   2,3-cyclic UMP(1-) + H2O -> 3-UMP(2-) + H+  (cytosol)
   Genes: 411479.1.peg.1439 or 411479.1.peg.2180

2. 2,3-Cyclic CMP 3-nucleotidohydrolase
   2,3-Cyclic CMP + H2O -> 3-cmp + H+  (cytosol)
   Genes: 411479.1.peg.1439 or 411479.1.peg.2180

3. 2,3-Cyclic AMP 3-nucleotidohydrolase
   2,3-Cyclic AMP + H2O -> 3-AMP(2-) + H+  (cytosol)
   Genes: 411479.1.peg.1439 or 411479.1.peg.2180

4. 2,3-Cyclic GMP 3-nucleotidohydrolase
   2,3-Cyclic GMP + H2O -> 3-GMP + H+  (cytosol)
   Genes: 411479.1.peg.1439 or 411479.1.peg.2180

5. Adenylate Kinase, EC 2.7.4.3
   AMP + ATP <-> 2 ADP  (cytosol)
   Genes: 411479.10.peg.67

6. Adentylate Kinase (GTP), EC 2.7.4.10, 2.7.4.4
   AMP + GTP <-> ADP + GDP  (cytosol)
   Genes: 411479.10.peg.67

7. ADPribose Diphosphatase, EC 3.6.1.13
   ADPribose + H2O -> AMP + 2 H+ + alpha-D-Ribose 5-phosphate  (cytosol)
   Genes: 411479.1.peg.1827

8. Adenylyl-Selenate Kinase, EC 2.7.1.25
   Adenylylselenate + ATP -> 3-Phosphoadenylylselenate + ADP + H+  (cytosol)
   Genes: 411479.10.peg.1516

9. Adenylosuccinate Synthase, EC 6.3.4.4
   L-aspartate(1-) + GTP + IMP -> N6-(1,2-Dicarboxyethyl)-AMP + GDP + 2 H+ + phosphate  (cytosol)
   Genes: 411479.10.peg.1321

10. AMP nucleosidase, EC 3.2.2.4
   AMP + H2O -> Adenine + alpha-D-Ribose 5-phosphate  (cytosol)
   Genes: 411479.1.peg.2107

11. Purine-Nucleoside Phosphorylase (Adenosine), EC 2.4.2.1
   Adenosine + phosphate <-> Adenine + alpha-D-Ribose 1-phosphate  (cytosol)
   Genes: 411479.1.peg.1666 or 411479.1.peg.2516

12. Purine-Nucleoside Phosphorylase (Xanthosine), EC 2.4.2.-, 2.4.2.1
   phosphate + xanthosine <-> alpha-D-Ribose 1-phosphate + Xanthine  (cytosol)
   Genes: 411479.1.peg.1666 or 411479.1.peg.2516

13. 3, 5-Bisphosphate Nucleotidase, EC 3.1.3.7, 3.1.3.97
   H2O + adenosine 3,5-bismonophosphate(4-) -> AMP + phosphate  (cytosol)
   Genes: 411479.1.peg.1518

14. ATPcytidine 5-Phosphotransferase, EC 2.7.1.213, 2.7.1.48
   ATP + Cytidine -> ADP + CMP + H+  (cytosol)
   Genes: 411479.1.peg.3408 or 411479.1.peg.4016

15. cytidine kinase (GTP), EC 2.7.1.213, 2.7.1.48
   Cytidine + GTP -> CMP + GDP + H+  (cytosol)
   Genes: 411479.1.peg.3408 or 411479.1.peg.4016

16. Cytidylate Kinase (CMP), EC 2.7.4.14, 2.7.4.25
   ATP + CMP <-> ADP + CDP  (cytosol)
   Genes: 411479.1.peg.1802 or 411479.1.peg.1833

17. adenylate kinase (CTP)
   AMP + CTP <-> ADP + CDP  (cytosol)
   Genes: 411479.10.peg.67

18. Nucleoside-Diphosphate Kinase (ATP:CDP), EC 2.7.4.6
   ATP + CDP <-> ADP + CTP  (cytosol)

19. ribonucleoside-triphosphate reductase (CTP), EC 1.17.4.2
   CTP + Reduced thioredoxin -> dCTP + H2O + Oxidized thioredoxin  (cytosol)
   Genes: 411479.1.peg.1926

20. adenylate kinase (dCTP)
   AMP + dCTP <-> ADP + dCDP  (cytosol)
   Genes: 411479.10.peg.67

21. Cytidylate Kinase (dCMP), EC 2.7.4.13, 2.7.4.14, 2.7.4.25
   ATP + dCMP <-> ADP + dCDP  (cytosol)
   Genes: 411479.1.peg.1802 or 411479.1.peg.1833

22. Nucleoside-Diphosphate Kinase (ATP:dCDP), EC 2.7.4.6
   ATP + dCDP <-> ADP + dCTP  (cytosol)

23. Deoxyguanylate Kinase (dGMP:ATP), EC 2.7.4.12, 2.7.4.13, 2.7.4.8
   ATP + dGMP <-> ADP + dGDP  (cytosol)
   Genes: 411479.1.peg.1731

24. adenylate kinase (dGTP)
   AMP + dGTP <-> ADP + dGDP  (cytosol)
   Genes: 411479.10.peg.67

25. Nucleoside-Diphosphate Kinase (ATP:dGDP), EC 2.7.4.6
   ATP + dGDP <-> ADP + dGTP  (cytosol)

26. Nucleoside triphosphate tripolyhydrolase, EC 3.1.5.1
   dGTP + H2O -> Deoxyguanosine + triphosphate(5-)  (cytosol)
   Genes: 411479.1.peg.3331 or 411479.1.peg.84

27. adenylate kinase (Inorganic triphosphate), EC 2.7.4.3
   AMP + triphosphate(5-) <-> ADP + Diphosphate  (cytosol)
   Genes: 411479.1.peg.67

28. Deoxyuridine Kinase (ATP:Deoxyuridine), EC 2.7.1.145, 2.7.1.21
   ATP + Deoxyuridine -> ADP + dUMP + H+  (cytosol)
   Genes: 411479.1.peg.2418

29. Thymidylate Synthase, EC 2.1.1.45
   dUMP + 5,10-Methylenetetrahydrofolate -> 7,8-Dihydrofolate + dTMP  (cytosol)
   Genes: 411479.1.peg.1789

30. DTMP Kinase, EC 2.7.4.12, 2.7.4.13, 2.7.4.9
   ATP + dTMP -> ADP + dTDP  (cytosol)

31. adenylate kinase (dTTP)
   AMP + dTTP <-> ADP + dTDP  (cytosol)
   Genes: 411479.10.peg.67

32. Nucleoside-Diphosphate Kinase (ATP:dTDP), EC 2.7.4.6
   ATP + dTDP <-> ADP + dTTP  (cytosol)

33. ATP:dUMP Phosphotransferase
   ATP + dUMP <-> ADP + dUDP  (cytosol)
   Genes: 411479.1.peg.339

34. adenylate kinase (dUTP)
   AMP + dUTP <-> ADP + dUDP  (cytosol)
   Genes: 411479.10.peg.67

35. Nucleoside-Diphosphate Kinase (ATP:dUDP), EC 2.7.4.6
   ATP + dUDP <-> ADP + dUTP  (cytosol)

36. Deoxyuridine Phosphorylase, EC 2.4.2.1, 2.4.2.2, 2.4.2.3
   Deoxyuridine + phosphate <-> 2-Deoxy-D-ribose 1-phosphate + uracil  (cytosol)
   Genes: 411479.1.peg.1666 or 411479.1.peg.2516

37. IMP Dehydrogenase, EC 1.1.1.205
   H2O + IMP + NAD+ -> H+ + NADH + Xanthosine 5-phosphate  (cytosol)
   Genes: 411479.10.peg.2946

38. GMP Synthase, EC 6.3.5.2
   ATP + L-glutamine + H2O + Xanthosine 5-phosphate -> AMP + L-glutamate(1-) + GMP + 2 H+ + Diphosphate  (cytosol)
   Genes: 411479.10.peg.21 or 411479.10.peg.22

39. Guanylate Kinase (GMP:ATP), EC 2.7.4.8
   ATP + GMP <-> ADP + GDP  (cytosol)
   Genes: 411479.1.peg.1731

40. guanylate kinase (GMPdATP), EC 2.7.4.8
   dATP + GMP <-> dADP + GDP  (cytosol)
   Genes: 411479.1.peg.1731

41. adenylate kinase (dATP)
   AMP + dATP <-> ADP + dADP  (cytosol)
   Genes: 411479.10.peg.67

42. Nucleoside-Diphosphate Kinase (ATP:dADP), EC 2.7.4.6
   ATP + dADP <-> ADP + dATP  (cytosol)

43. ATP:AMP Phosphotransferase Ec:2.7.4.11
   ATP + dAMP(2-) <-> ADP + dADP  (cytosol)
   Genes: 411479.1.peg.67

44. 5-Nucleotidase (GMP), EC 3.1.3.5
   GMP + H2O -> Guanosine + phosphate  (cytosol)
   Genes: 411479.1.peg.2180 or (411479.1.peg.691 and 411479.1.peg.693)

45. 5-Nucleotidase (XMP), EC 3.1.3.5
   H2O + Xanthosine 5-phosphate -> phosphate + xanthosine  (cytosol)
   Genes: 411479.1.peg.2180 or (411479.1.peg.691 and 411479.1.peg.693)

46. Nucleoside-Diphosphate Kinase (ATP:GDP), EC 2.7.4.6
   ATP + GDP <-> ADP + GTP  (cytosol)

47. Nucleoside-Diphosphate Kinase (ATP:UDP), EC 2.7.4.6
   ATP + UDP <-> ADP + UTP  (cytosol)

48. CTP Synthase (NH3), EC 6.3.4.2
   ATP + Ammonium + UTP -> ADP + CTP + 2 H+ + phosphate  (cytosol)
   Genes: 411479.1.peg.2738

49. UTPcytidine 5-phosphotransferase
   Cytidine + UTP -> CMP + H+ + UDP  (cytosol)
   Genes: 411479.1.peg.3408 or 411479.1.peg.4016

50. ribonucleoside-triphosphate reductase (UTP), EC 1.17.4.2
   Reduced thioredoxin + UTP -> dUTP + H2O + Oxidized thioredoxin  (cytosol)
   Genes: 411479.1.peg.1926

51. Uridine triphosphate:AMP phosphotransferase
   AMP + UTP <-> ADP + UDP  (cytosol)
   Genes: 411479.10.peg.67

52. 5-Nucleotidase (dAMP), EC 3.1.3.5, 3.1.3.89
   dAMP(2-) + H2O -> 2-deoxyadenosine + phosphate  (cytosol)
   Genes: 411479.1.peg.2180 or (411479.1.peg.691 and 411479.1.peg.693)

53. 5-Nucleotidase (AMP), EC 3.1.3.5
   AMP + H2O -> Adenosine + phosphate  (cytosol)
   Genes: 411479.1.peg.2180 or (411479.1.peg.691 and 411479.1.peg.693)

54. 5-Nucleotidase (dGMP), EC 3.1.3.5, 3.1.3.89
   dGMP + H2O -> Deoxyguanosine + phosphate  (cytosol)
   Genes: 411479.1.peg.2180 or (411479.1.peg.691 and 411479.1.peg.693)

55. guanosine-3,5-bis(diphosphate) 3-diphosphatase, EC 3.1.7.2
   H2O + Guanosine 3,5-bis(diphosphate) -> GDP + Diphosphate  (cytosol)
   Genes: 411479.1.peg.266

56. ribonucleoside-triphosphate reductase (ATP), EC 1.17.4.2
   ATP + Reduced thioredoxin -> dATP + H2O + Oxidized thioredoxin  (cytosol)
   Genes: 411479.1.peg.1926

57. ribonucleoside-triphosphate reductase (GTP), EC 1.17.4.2
   GTP + Reduced thioredoxin -> dGTP + H2O + Oxidized thioredoxin  (cytosol)
   Genes: 411479.1.peg.1926

58. Sulfate Adenylyltransferase, EC 2.7.7.4
   ATP + H+ + sulfate -> 5-adenylyl sulfate(2-) + Diphosphate  (cytosol)
   Genes: 411479.1.peg.1514 and 411479.1.peg.1515

59. Adenylyl-Sulfate Kinase, EC 2.7.1.25
   5-adenylyl sulfate(2-) + ATP -> ADP + H+ + Phosphoadenosine phosphosulfate  (cytosol)
   Genes: 411479.10.peg.1516

60. Thymidine Kinase (ATP:Thymidine), EC 2.7.1.145, 2.7.1.21
   ATP + Thymidine -> ADP + dTMP + H+  (cytosol)
   Genes: 411479.1.peg.2418

61. UMP Kinase, EC 2.7.4.14, 2.7.4.22, 2.7.4.4
   ATP + UMP <-> ADP + UDP  (cytosol)
   Genes: 411479.10.peg.339

62. ITPcytidine 5-phosphotransferase
   Cytidine + ITP(3-) -> CMP + H+ + IDP(3-)  (cytosol)
   Genes: 411479.1.peg.1802 or 411479.1.peg.1833

63. Nucleoside-Diphosphate Kinase (ATP:IDP), EC 2.7.4.6
   ATP + IDP(3-) <-> ADP + ITP(3-)  (cytosol)

Subsystem: Nucleotide interconversion